lane122s000544_bin.1.s (franciscozorrilla/soil_auxo): Cell Envelope Biosynthesis
Organism: an organism or community that the file does not name
42 reactions and 29 genes.
The model file names no subsystems; reactions are grouped by the subsystem or pathway that their identifiers have in BiGG, VMH, KEGG or MetaCyc, so a group may be only a fragment of its pathway.

reaction | equation | compartment | EC | gene rule | PMID
ALAALAr: D-alanine-D-alanine ligase (reversible) | 2 D-Alanine + ATP <=> ADP + D-Alanyl-D-alanine + H+ + Phosphate | cytosol | 6.3.2.4 | NODE_1_length_2128098_cov_95_834538_1727 or NODE_3_length_522466_cov_129_572600_76 | -
UGMDDS: UDP-N-acetylmuramoyl-L-alanyl-D-glutamyl-meso-2,6-diaminopimeloyl-D-alanyl-D-alanine synthetase | D-Alanyl-D-alanine + ATP + UDP-N-acetylmuramoyl-L-alanyl-D-gamma-glutamyl-meso-2,6-diaminopimelate => ADP + H+ + Phosphate + UDP-N-acetylmuramoyl-L-alanyl-D-glutamyl-meso-2,6-diaminopimeloyl-D-alanyl-D-alanine | cytosol | 6.3.2.10 | NODE_3_length_522466_cov_129_572600_77 | -
PAPPT3: Phospho-N-acetylmuramoyl-pentapeptide-transferase (meso-2,6-diaminopimelate) | Undecaprenyl phosphate + UDP-N-acetylmuramoyl-L-alanyl-D-glutamyl-meso-2,6-diaminopimeloyl-D-alanyl-D-alanine => Undecaprenyl-diphospho-N-acetylmuramoyl-L-alanyl-D-glutamyl-meso-2,6-diaminopimeloyl-D-alanyl-D-alanine + UMP | cytosol | 2.7.8.13 | NODE_2_length_1020987_cov_112_926153_553 | -
UAGPT3: UDP-N-acetylglucosamine-N-acetylmuramyl-(pentapeptide)pyrophosphoryl-undecaprenol N-acetylglucosamine transferase | UDP-N-acetyl-D-glucosamine + Undecaprenyl-diphospho-N-acetylmuramoyl-L-alanyl-D-glutamyl-meso-2,6-diaminopimeloyl-D-alanyl-D-alanine => H+ + Undecaprenyl-diphospho-N-acetylmuramoyl-(N-acetylglucosamine)-L-ala-D-glu-meso-2,6-diaminopimeloyl-D-ala-D-ala + UDP | cytosol | 2.4.1.227 | NODE_2_length_1020987_cov_112_926153_550 or NODE_2_length_1020987_cov_112_926153_900 | -
FACOAL100t2pp: Fatty-acid-CoA ligase (decanoate transport via vectoral Co-A coupling) | ATP [cytosol] + CoA [cytosol] + Decanoate (n-C10:0) [periplasm] + H+ [periplasm] => AMP [cytosol] + Decanoyl-CoA (n-C10:0CoA) [cytosol] + H+ [cytosol] + Diphosphate [cytosol] | several | - | NODE_1_length_2128098_cov_95_834538_972 or NODE_2_length_1020987_cov_112_926153_168 or NODE_9_length_161662_cov_121_311879_49 | -
FACOAL120t2pp: Fatty-acid-CoA ligase (dodecanoate transport via vectoral Co-A coupling) | ATP [cytosol] + CoA [cytosol] + Dodecanoate (n-C12:0) [periplasm] + H+ [periplasm] => AMP [cytosol] + Dodecanoyl-CoA (n-C12:0CoA) [cytosol] + H+ [cytosol] + Diphosphate [cytosol] | several | - | NODE_1_length_2128098_cov_95_834538_972 or NODE_2_length_1020987_cov_112_926153_168 or NODE_9_length_161662_cov_121_311879_49 | -
FACOAE120: Fatty-acid-CoA thioesterase (dodecanoate) | Dodecanoyl-CoA (n-C12:0CoA) + H2O => CoA + Dodecanoate (n-C12:0) + H+ | cytosol | 3.1.2.2 | - | -
AACPS7: Acyl-[acyl-carrier-protein] synthetase  (n-C12:0) | Acyl carrier protein + ATP + Dodecanoate (n-C12:0) => AMP + Dodecanoyl-ACP (n-C12:0ACP) + Diphosphate | cytosol | 6.2.1. | NODE_2_length_1020987_cov_112_926153_476 or NODE_7_length_171941_cov_135_889895_34 | -
FACOAL140t2pp: Fatty-acid-CoA ligase (tetradecanoate transport via vectoral Co-A coupling) | ATP [cytosol] + CoA [cytosol] + H+ [periplasm] + Tetradecanoate (n-C14:0) [periplasm] => AMP [cytosol] + H+ [cytosol] + Diphosphate [cytosol] + Tetradecanoyl-CoA (n-C14:0CoA) [cytosol] | several | - | NODE_1_length_2128098_cov_95_834538_972 or NODE_2_length_1020987_cov_112_926153_168 or NODE_9_length_161662_cov_121_311879_49 | -
FACOAE140: Fatty-acid-CoA thioesterase (tetradecanoate) | H2O + Tetradecanoyl-CoA (n-C14:0CoA) => CoA + H+ + Tetradecanoate (n-C14:0) | cytosol | 3.1.2.2 | NODE_1_length_2128098_cov_95_834538_1049 | -
FACOAL141t2pp: Fatty-acid-CoA ligase (tetradecenoate transport via vectoral Co-A coupling) | ATP [cytosol] + CoA [cytosol] + H+ [periplasm] + Tetradecenoate (n-C14:1) [periplasm] => AMP [cytosol] + H+ [cytosol] + Diphosphate [cytosol] + Tetradecenoyl-CoA (n-C14:1CoA) [cytosol] | several | - | NODE_1_length_2128098_cov_95_834538_972 or NODE_2_length_1020987_cov_112_926153_168 or NODE_9_length_161662_cov_121_311879_49 | -
FACOAE141: Fatty-acid-CoA thioesterase (tetradecenoate) | H2O + Tetradecenoyl-CoA (n-C14:1CoA) => CoA + H+ + Tetradecenoate (n-C14:1) | cytosol | - | - | -
AACPS2: Acyl-[acyl-carrier-protein] synthetase  (n-C14:1) | Acyl carrier protein + ATP + Tetradecenoate (n-C14:1) => AMP + Diphosphate + Cis-tetradec-7-enoyl-[acyl-carrier protein] (n-C14:1) | cytosol | 6.2.1.20 | NODE_2_length_1020987_cov_112_926153_476 or NODE_7_length_171941_cov_135_889895_34 | -
FACOAL160t2pp: Fatty-acid-CoA ligase (hexadecanoate transport via vectoral Co-A coupling) | ATP [cytosol] + CoA [cytosol] + H+ [periplasm] + Hexadecanoate (n-C16:0) [periplasm] => AMP [cytosol] + H+ [cytosol] + Palmitoyl-CoA (n-C16:0CoA) [cytosol] + Diphosphate [cytosol] | several | - | NODE_1_length_2128098_cov_95_834538_972 or NODE_2_length_1020987_cov_112_926153_168 or NODE_9_length_161662_cov_121_311879_49 | -
FACOAE160: Fatty-acid-CoA thioesterase (hexadecanoate) | H2O + Palmitoyl-CoA (n-C16:0CoA) => CoA + H+ + Hexadecanoate (n-C16:0) | cytosol | 3.1.2.2, 3.1.2.22 | NODE_1_length_2128098_cov_95_834538_1049 | -
FACOAL161t2pp: Fatty-acid-CoA ligase (hexadecenoate transport via vectoral Co-A coupling) | ATP [cytosol] + CoA [cytosol] + H+ [periplasm] + Hexadecenoate (n-C16:1) [periplasm] => AMP [cytosol] + H+ [cytosol] + Hexadecenoyl-CoA (n-C16:1CoA) [cytosol] + Diphosphate [cytosol] | several | - | NODE_1_length_2128098_cov_95_834538_972 or NODE_2_length_1020987_cov_112_926153_168 or NODE_9_length_161662_cov_121_311879_49 | -
FACOAE161: Fatty-acid-CoA thioesterase (hexadecenoate) | H2O + Hexadecenoyl-CoA (n-C16:1CoA) => CoA + H+ + Hexadecenoate (n-C16:1) | cytosol | - | NODE_1_length_2128098_cov_95_834538_1049 | -
AACPS4: Acyl-[acyl-carrier-protein] synthetase  (n-C16:1) | Acyl carrier protein + ATP + Hexadecenoate (n-C16:1) => AMP + Cis-hexadec-9-enoyl-[acyl-carrier protein] (n-C16:1) + Diphosphate | cytosol | - | NODE_2_length_1020987_cov_112_926153_476 or NODE_7_length_171941_cov_135_889895_34 | -
FACOAL180t2pp: Fatty-acid-CoA ligase (octadecanoate transport via vectoral Co-A coupling) | ATP [cytosol] + CoA [cytosol] + H+ [periplasm] + Octadecanoate (n-C18:0) [periplasm] => AMP [cytosol] + H+ [cytosol] + Diphosphate [cytosol] + Stearoyl-CoA (n-C18:0CoA) [cytosol] | several | - | NODE_1_length_2128098_cov_95_834538_972 or NODE_2_length_1020987_cov_112_926153_168 or NODE_9_length_161662_cov_121_311879_49 | -
FACOAE180: Fatty-acid-CoA thioesterase (octadecanoate) | H2O + Stearoyl-CoA (n-C18:0CoA) => CoA + H+ + Octadecanoate (n-C18:0) | cytosol | 3.1.2.2 | - | -
FACOAL181t2pp: Fatty-acid-CoA ligase (octadecenoate transport via vectoral Co-A coupling) | ATP [cytosol] + CoA [cytosol] + H+ [periplasm] + Octadecenoate (n-C18:1) [periplasm] => AMP [cytosol] + H+ [cytosol] + Octadecenoyl-CoA (n-C18:1CoA) [cytosol] + Diphosphate [cytosol] | several | - | NODE_1_length_2128098_cov_95_834538_972 or NODE_2_length_1020987_cov_112_926153_168 or NODE_9_length_161662_cov_121_311879_49 | -
FACOAE181: Fatty-acid-CoA thioesterase (octadecenoate) | H2O + Octadecenoyl-CoA (n-C18:1CoA) => CoA + H+ + Octadecenoate (n-C18:1) | cytosol | - | - | -
FACOAL60t2pp: Fatty-acid-CoA ligase (hexanoate transport via vectoral Co-A coupling) | ATP [cytosol] + CoA [cytosol] + H+ [periplasm] + Hexanoate (n-C6:0) [periplasm] => AMP [cytosol] + H+ [cytosol] + Hexanoyl-CoA (n-C6:0CoA) [cytosol] + Diphosphate [cytosol] | several | - | NODE_1_length_2128098_cov_95_834538_972 or NODE_2_length_1020987_cov_112_926153_168 or NODE_9_length_161662_cov_121_311879_49 | -
FACOAL80t2pp: Fatty-acid-CoA ligase (octanoate transport via vectoral Co-A coupling) | ATP [cytosol] + CoA [cytosol] + H+ [periplasm] + Octanoate (n-C8:0) [periplasm] => AMP [cytosol] + H+ [cytosol] + Octanoyl-CoA (n-C8:0CoA) [cytosol] + Diphosphate [cytosol] | several | - | NODE_1_length_2128098_cov_95_834538_972 or NODE_2_length_1020987_cov_112_926153_168 or NODE_9_length_161662_cov_121_311879_49 | -
G1PACT: Glucosamine-1-phosphate N-acetyltransferase | Acetyl-CoA + D-Glucosamine 1-phosphate => N-Acetyl-D-glucosamine 1-phosphate + CoA + H+ | cytosol | 2.3.1.157, 2.3.1.4 | NODE_13_length_48445_cov_145_605380_22 | -
UAGDP: UDP-N-acetylglucosamine diphosphorylase | N-Acetyl-D-glucosamine 1-phosphate + H+ + UTP => Diphosphate + UDP-N-acetyl-D-glucosamine | cytosol | 2.7.7.23 | NODE_13_length_48445_cov_145_605380_22 | -
UAGCVT: UDP-N-acetylglucosamine 1-carboxyvinyltransferase | Phosphoenolpyruvate + UDP-N-acetyl-D-glucosamine => Phosphate + UDP-N-acetyl-3-O-(1-carboxyvinyl)-D-glucosamine | cytosol | 2.5.1.7 | NODE_4_length_224704_cov_143_460336_52 or NODE_4_length_224704_cov_143_460336_6 | -
UAPGR: UDP-N-acetylenolpyruvoylglucosamine reductase | H+ + NADPH + UDP-N-acetyl-3-O-(1-carboxyvinyl)-D-glucosamine => NADP+ + UDP-N-acetylmuramate | cytosol | 1.3.1.98 | NODE_2_length_1020987_cov_112_926153_549 | -
UAMAS: UDP-N-acetylmuramoyl-L-alanine synthetase | L-Alanine + ATP + UDP-N-acetylmuramate => ADP + H+ + Phosphate + UDP-N-acetylmuramoyl-L-alanine | cytosol | 6.3.2.8 | NODE_3_length_522466_cov_129_572600_285 | -
UAMAGS: UDP-N-acetylmuramoyl-L-alanyl-D-glutamate synthetase | ATP + D-Glutamate + UDP-N-acetylmuramoyl-L-alanine => ADP + H+ + Phosphate + UDP-N-acetylmuramoyl-L-alanyl-D-glutamate | cytosol | 6.3.2.9 | NODE_2_length_1020987_cov_112_926153_552 | -
UAAGDS: UDP-N-acetylmuramoyl-L-alanyl-D-glutamyl-meso-2,6-diaminopimelate synthetase | Meso-2,6-Diaminoheptanedioate + ATP + UDP-N-acetylmuramoyl-L-alanyl-D-glutamate => ADP + H+ + Phosphate + UDP-N-acetylmuramoyl-L-alanyl-D-gamma-glutamyl-meso-2,6-diaminopimelate | cytosol | 6.3.2.13 | NODE_2_length_1020987_cov_112_926153_554 | -
GALUi: UTP-glucose-1-phosphate uridylyltransferase (irreversible) | D-Glucose 1-phosphate + H+ + UTP => Diphosphate + UDPglucose | cytosol | 2.7.7.64, 2.7.7.9 | NODE_7_length_171941_cov_135_889895_24 | -
GDPMNP: GDP-mannose phyrophosphatase | GDP-D-mannose + H2O => GMP + 2 H+ + D-Mannose 1-phosphate | cytosol | 3.6.1.-, 3.6.1.21 | - | -
GF6PTA: Glutamine-fructose-6-phosphate transaminase | D-Fructose 6-phosphate + L-Glutamine => D-Glucosamine 6-phosphate + L-Glutamate | cytosol | 2.6.1.16 | NODE_3_length_522466_cov_129_572600_6 | -
PGAMT: Phosphoglucosamine mutase | D-Glucosamine 1-phosphate <=> D-Glucosamine 6-phosphate | cytosol | 5.4.2.10 | NODE_3_length_522466_cov_129_572600_5 | -
GLUR: Glutamate racemase | D-Glutamate <=> L-Glutamate | cytosol | 5.1.1.3 | NODE_3_length_522466_cov_129_572600_482 | -
MI1PP: Myo-inositol 1-phosphatase | H2O + 1D-myo-Inositol 1-phosphate => Myo-Inositol + Phosphate | cytosol | 3.1.3.25 | NODE_2_length_1020987_cov_112_926153_597 | -
UDCPDP: Undecaprenyl-diphosphatase | H2O + Undecaprenyl diphosphate => H+ + Phosphate + Undecaprenyl phosphate | cytosol | - | NODE_1_length_2128098_cov_95_834538_1594 or NODE_1_length_2128098_cov_95_834538_1638 or NODE_1_length_2128098_cov_95_834538_437 or NODE_3_length_522466_cov_129_572600_214 or NODE_5_length_214661_cov_128_368676_147 | -
UDCPDPex: Undecaprenyl-diphosphatase (periplasm) | H2O + Undecaprenyl diphosphate => H+ + Phosphate + Undecaprenyl phosphate | extracellular space | - | NODE_1_length_2128098_cov_95_834538_1594 | -
UDCPPtexi: Undecaprenyl phosphate transport (external to cytoplasm) | Undecaprenyl phosphate [extracellular space] => Undecaprenyl phosphate [cytosol] | several | - | - | -
AACPS9: Acyl-[acyl-carrier-protein] synthetase  (n-C8:0) | Acyl carrier protein + ATP + Octanoate (n-C8:0) => AMP + Octanoyl-ACP (n-C8:0ACP) + Diphosphate | cytosol | 6.2.1. | NODE_2_length_1020987_cov_112_926153_476 or NODE_7_length_171941_cov_135_889895_34 | -
FA80ACPHi: Fatty-acyl-ACP hydrolase | H2O + Octanoyl-ACP (n-C8:0ACP) => Acyl carrier protein + H+ + Octanoate (n-C8:0) | cytosol | 3.1.2.21 | - | -